One subsystem of 1262946.0 (lanl/friendlyNets), a genome-scale metabolic model of Roseburia sp. CAG:380: 4 reactions and 4 genes.
The model file names no subsystems; reactions are grouped by the subsystem or pathway that their identifiers have in BiGG, VMH, KEGG or MetaCyc, so a group may be only a fragment of its pathway.

reaction | equation | compartment | EC | gene rule | PMID
Sedoheptulose 1,7-bisphosphate D-glyceraldehyde-3-phosphate-lyase | Sedoheptulose 1,7-bisphosphate <-> D-Erythrose4-phosphate + Glycerone-phosphate | cytosol | 4.1.2.-, 4.1.2.13 | CDC92671.1 | -
D-Fructose 6-phosphate:D-glyceraldehyde-3-phosphate glycolaldehyde transferase | D-fructose-6-phosphate + Glyceraldehyde3-phosphate <-> D-Xylulose5-phosphate + D-Erythrose4-phosphate | cytosol | 2.2.1.1 | CDC96436.1 or CDC96437.1 | -
D-fructose-6-phosphate D-erythrose-4-phosphate-lyase (adding phosphate; acetyl-phosphate-forming) | Phosphate + D-fructose-6-phosphate -> H2O + Acetylphosphate + D-Erythrose4-phosphate | cytosol | 4.1.2.22 | CDC94423.1 | -
D-fructose-6-phosphate D-erythrose-4-phosphate-lyase (adding phosphate, acetyl-phosphate-forming) | Phosphate + 6-O-phosphonato-beta-D-fructofuranose -> H2O + Acetylphosphate + D-Erythrose4-phosphate | cytosol | 4.1.2.22 | - | -

Subsystem: Carbon fixation in photosynthetic organisms